One subsystem of Ralstonia_solanacearum_GMI1000_SEED_model (cdanielmachado/carveme_paper), a genome-scale metabolic model of Ralstonia pseudosolanacearum GMI1000: 8 reactions and 11 genes.
The model file names no subsystems; reactions are grouped by the subsystem or pathway that their identifiers have in BiGG, VMH, KEGG or MetaCyc, so a group may be only a fragment of its pathway.

1. maltose glucohydrolase, EC 3.2.1.20
   H2O + Maltose => 2 D-Glucose  (cytosol_0)
   Genes: RS_RS05370 or WP_011001031.1

2. Amylomaltase (maltotetraose), EC 2.4.1.25, 2.4.1.8, 3.2.1.20
   Maltose + Maltotetraose <=> D-Glucose + Maltopentaose  (cytosol_0)
   Genes: RS_RS18290

3. Amylomaltase (maltopentaose), EC 2.4.1.25, 2.4.1.8, 3.2.1.20
   Maltose + Maltopentaose <=> D-Glucose + Maltohexaose  (cytosol_0)
   Genes: RS_RS18290

4. Amylomaltase (maltotriose), EC 2.4.1.25, 2.4.1.8, 3.2.1.20
   Maltose + Amylotriose <=> D-Glucose + Maltotetraose  (cytosol_0)
   Genes: RS_RS18290

5. alpha,alpha-Trehalose glucohydrolase, EC 3.2.1.28
   H2O + TRHL <=> 2 D-Glucose  (cytosol_0)
   Genes: RS_RS18490

6. Maltose alpha-D-glucosylmutase, EC 5.4.99.16
   Maltose <=> TRHL  (cytosol_0)
   Genes: RS_RS18310 or (RS_RS01165 or WP_011000204.1)

7. Trehalose-6-phosphate phosphohydrolase, EC 3.1.3.12
   H2O + Trehalose 6-phosphate => Phosphate + TRHL  (cytosol_0)
   Genes: RS_RS22445 or RS_RS12495

8. GTP:alpha-D-glucose-1-phosphate guanylyltransferase, EC 2.7.7.34
   GTP + Glucose-1-phosphate <=> PPi + GDP-glucose  (cytosol_0)
   Genes: RS_RS12695 or WP_011002447.1

Subsystem: Starch and sucrose metabolism